Unassigned in Acinetobacter baumannii AB TG19617
Subsystem of AGORA2 Acinetobacter baumannii AB TG19617, a genome-scale metabolic model of Acinetobacter baumannii AB TG19617, version 2.01. It holds 5 reactions and 4 genes.

1. Propanoate:CoA ligase (AMP-forming) irreversible (r0318i)
   ATP + H+ + Propionate → Propinol adenylate + Diphosphate  (cytosol)
   Genes: B770_RS0108240

2. Propinol Adenylate:Coa Ligase (AMP-Forming) Ec:6.2.1.17 Ec:6.2.1.1 (r0220)
   Propinol adenylate + CoA ⇌ AMP + H+ + Propanoyl-CoA  (cytosol)
   Genes: B770_RS0108240

3. ATP:(R)-Glycerate 3-Phosphotransferase Ec:2.7.1.31 (r0339)
   ATP + D-glycerate → 3-Phospho-D-glycerate + ADP + H+  (cytosol)
   Genes: B770_RS0115555

4. Isocitrate:NADP+ Oxidoreductase (Decarboxylating) Ec:1.1.1.42 (r0422)
   Isocitrate + NADP+ ⇌ oxalatosuccinate(3-) + H+ + NADPH  (cytosol)
   Genes: B770_RS0116220 or B770_RS0116230

5. Oxalosuccinate:NADP+ Oxidoreductase (Decarboxylating) Ec:1.1.1.42 (r0082)
   oxalatosuccinate(3-) + H+ → 2-Oxoglutarate + CO2  (cytosol)
   Genes: B770_RS0116230 or B770_RS0116220